A KEGG organism pathway
Organism: Streptococcus parasanguinis FW213 (Prokaryotes > Bacteria > Bacilli > Streptococcus)
Projected from a reference pathway through KEGG orthologs, so not all of it need apply to this organism.

[Interactions and regulation (reference wiring, genes placed by orthology)]
- iscS/iscS2 activates thiI.

[Genes]
- iscS (Spaf_0985): Pyridoxal-phosphate dependent aminotransferase [K04487; EC 2.8.1.7]
- iscS2 (Spaf_1271): Aminotransferase, class-V, putative [K04487; EC 2.8.1.7]
- trmU (Spaf_2086): tRNA (5-methylaminomethyl-2-thiouridylate)-methyltransferase [K00566; EC 2.8.1.13]
- thiI (Spaf_1270): thiamine biosynthesis/tRNA modification protein ThiI [K03151; EC 2.8.1.4]

The pathway described above: Sulfur relay system - Streptococcus parasanguinis FW213
KEGG pathway scf04122
Class: Genetic Information Processing > Folding, sorting and degradation
